Selenocompound metabolism - Salmonella enterica subsp. enterica serovar Typhi Ty21a
KEGG pathway sent00450
Organism: Salmonella enterica subsp. enterica serovar Typhi Ty21a (Prokaryotes > Bacteria > Enterobacteria > Salmonella)
The steps and any description are KEGG's general ones. This genome's genes are matched to them by orthology.
Class: Metabolism > Metabolism of other amino acids

Reactions:
  L-Selenocysteine => L-Alanine + Hydrogen selenide. L-Selenocysteine + Reduced acceptor <=> Hydrogen selenide + L-Alanine + Acceptor (R03599, EC 4.4.1.16). Catalysed by cysteine desulfurase / selenocysteine lyase: TY21A_06305.
  Hydrogen selenide => Selenophosphoric acid. ATP + Hydrogen selenide + H2O <=> AMP + Selenophosphoric acid + Orthophosphate (R03595, EC 2.7.9.3). Catalysed by selenide, water dikinase: TY21A_05975.
  L-Seryl-tRNA(Sec) + Selenophosphoric acid => L-Selenocysteinyl-tRNA(Sec). L-Seryl-tRNA(Sec) + Selenophosphoric acid <=> L-Selenocysteinyl-tRNA(Sec) + Orthophosphate (R08219, EC 2.9.1.1). Catalysed by L-seryl-tRNA(Ser) seleniumtransferase: TY21A_19490, TY21A_22795.
  Selenate => Adenylyl selenate. ATP + Selenate <=> Diphosphate + Adenylyl selenate (R04929, EC 2.7.7.4). Catalysed by sulfate adenylyltransferase subunit 1: cysN (TY21A_14325); sulfate adenylyltransferase subunit 2: TY21A_14330.
  L-Selenocysteine => L-Selenocystathionine. O-Phosphorylhomoserine + L-Selenocysteine <=> L-Selenocystathionine + Orthophosphate (R04944, EC 2.5.1.48). Catalysed by cystathionine gamma-synthase: TY21A_17760.
  L-Selenocystathionine => Selenohomocysteine. L-Selenocystathionine + H2O <=> Selenohomocysteine + Ammonia + Pyruvate (R04941, EC 4.4.1.13). Catalysed by cysteine-S-conjugate beta-lyase: TY21A_15575; cysteine-S-conjugate beta-lyase: TY21A_07470.
  Selenohomocysteine => L-Selenomethionine. Selenohomocysteine + 5-Methyltetrahydropteroyltri-L-glutamate <=> L-Selenomethionine + Tetrahydropteroyltri-L-glutamate (R09365, EC 2.1.1.13, 2.1.1.14). Catalysed by 5-methyltetrahydrofolate--homocysteine methyltransferase: metH (TY21A_20925); 5-methyltetrahydropteroyltriglutamate--homocysteine methyltransferase: TY21A_16890.
  L-Selenomethionine => Selenomethionyl-tRNA(Met). ATP + L-Selenomethionine + tRNA(Met) <=> AMP + Diphosphate + Selenomethionyl-tRNA(Met) (R04773, EC 6.1.1.10). Catalysed by methionyl-tRNA synthetase: metG (TY21A_03575).
  L-Selenocysteine => L-Selenocystathionine. O-Succinyl-L-homoserine + L-Selenocysteine <=> L-Selenocystathionine + Succinate (R04946, EC 2.5.1.48). Catalysed by cystathionine gamma-synthase: TY21A_17760.
  Selenate => Selenite. Selenite + H2O + Ferricytochrome c <=> Selenate + Ferrocytochrome c (R07229, EC 1.97.1.9). Catalysed by Tat-targeted selenate reductase subunit YnfE: TY21A_07185; Tat-targeted selenate reductase subunit YnfF: TY21A_07180.
  Selenite => Hydrogen selenide. Hydrogen selenide + 3 NADP+ + 3 H2O <=> Selenite + 3 NADPH + 5 H+ (R03596, EC 1.8.1.9). Catalysed by thioredoxin reductase (NADPH): TY21A_10050.
  Methylselenic acid => Methaneselenol. 2 NADPH + 2 H+ + Methylselenic acid <=> 2 NADP+ + 2 H2O + Methaneselenol (R09372, EC 1.8.1.9). Catalysed by thioredoxin reductase (NADPH): TY21A_10050.

Compounds on the reference map, across all species:
Protein; L-Alanine; Hydrogen selenide; Dimethyl selenide; Selenophosphoric acid; L-Selenomethionine; Selenomethionyl-tRNA(Met); Selenite; Adenylyl selenate; L-Selenocysteine; Se-Methyl-L-selenocysteine; Se-Methylselenomethionine; gamma-Glutamyl-Se-methylselenocysteine; Selenate; Selenohomocysteine; L-Selenocystathionine; Methaneselenol; L-Seryl-tRNA(Sec); L-Selenocysteinyl-tRNA(Sec); O-Phosphoseryl-tRNA(Sec); Selenodiglutathione; Glutathioselenol; Trimethylselenonium; 1-Methylseleno-N-acetyl-D-galactosamine; Methylselenic acid; Methylselenopyruvate; Methylselenocysteine Se-oxide
